Benzoxazinoid biosynthesis in Nitratiruptor sp. (strain SB155-2)
Subsystem of Path2Models BMID000000140801, a genome-scale metabolic model of Nitratiruptor sp. (strain SB155-2). It holds 1 reaction and 3 genes.
The model assigns no subsystems; reactions are grouped by the KEGG pathway of their KEGG reaction, so a group may be only a fragment of its pathway. Arrows are two-way because the pipeline did not curate directions.

1. (1S,2R)-1-C-(indol-3-yl)glycerol 3-phosphate D-glyceraldehyde-3-phosphate-lyase, EC 4.1.2.8, 4.2.1.20
   indole + D-glyceraldehyde 3-phosphate <=> (1S,2R)-1-C-(indol-3-yl)glycerol 3-phosphate(2-)  (intracellular)
   Genes: NIS_0374 or MetaCyc_GHA5_394_MONOMER or MetaCyc_GHA5_739_MONOMER

Genes: NIS_0374, MetaCyc_GHA5_394_MONOMER, MetaCyc_GHA5_739_MONOMER